One subsystem of Latilactobacillus_sakei_ELA214391_testmultiplegenomes (TheMEMOLab/SalmonMicrobialGenomeAtlas_SMGA), a genome-scale metabolic model of Latilactobacillus sakei: 7 reactions and 13 genes.

- Choline + Nicotinamide adenine dinucleotide -> betaine aldehyde + proton + Nicotinamide adenine dinucleotide - reduced in the cytosol. choline dehydrogenase (EC 1.1.1, 1.1.1.1), encoded by Latilactobacillus_sakei_ELA214391__testmultiplegenomes.RAST.CDS.409 or Latilactobacillus_sakei_ELA214391__testmultiplegenomes.RAST.CDS.985 or Latilactobacillus_sakei_ELA214391__testmultiplegenomes.RAST.CDS.293 or Latilactobacillus_sakei_ELA214391__testmultiplegenomes.RAST.CDS.1818 or Latilactobacillus_sakei_ELA214391__testmultiplegenomes.RAST.CDS.570.
- S-Aminomethyldihydrolipoylprotein + 5,6,7,8-Tetrahydrofolate -> Dihydrolipolprotein + 5,10-Methylenetetrahydrofolate + Ammonium in the cytosol. glycine cleavage complex (EC 2.1.2.10), encoded by Latilactobacillus_sakei_ELA214391__testmultiplegenomes.RAST.CDS.1172.
- L-serine + 5,6,7,8-Tetrahydrofolate <-> Glycine + Water + 5,10-Methylenetetrahydrofolate in the cytosol. Glycine Hydroxymethyltransferase, Reversible (EC 2.1.2.1), encoded by Latilactobacillus_sakei_ELA214391__testmultiplegenomes.RAST.CDS.1189.
- Acetyl-CoA + Glycine <-> L-2-amino-3-oxobutanoic acid + Coenzyme A in the cytosol. glycine C-acetyltransferase (EC 2.3.1.29, 2.3.1.37), encoded by Latilactobacillus_sakei_ELA214391__testmultiplegenomes.RAST.CDS.535.
- 3-Phospho-D-glycerate + Nicotinamide adenine dinucleotide <-> 3-phosphonatooxypyruvate(3-) + proton + Nicotinamide adenine dinucleotide - reduced in the cytosol. 3-Phospho-D-glycerateNAD+ 2-oxidoreductase, encoded by Latilactobacillus_sakei_ELA214391__testmultiplegenomes.RAST.CDS.982 or Latilactobacillus_sakei_ELA214391__testmultiplegenomes.RAST.CDS.2002 or Latilactobacillus_sakei_ELA214391__testmultiplegenomes.RAST.CDS.2034.
- Nicotinamide adenine dinucleotide + L-threonine -> L-2-amino-3-oxobutanoic acid + proton + Nicotinamide adenine dinucleotide - reduced in the cytosol. L-threonine dehydrogenase (EC 1.1.1.103), encoded by Latilactobacillus_sakei_ELA214391__testmultiplegenomes.RAST.CDS.536.
- L-threonine -> 2-Oxobutanoate + Ammonium in the cytosol. L-Threonine Deaminase (EC 4.3.1.19), encoded by Latilactobacillus_sakei_ELA214391__testmultiplegenomes.RAST.CDS.600.

Subsystem: Glycine, serine, alanine, and threonine metabolism